The Consensus Genome-Scale Metabolic Model of Yeast (hongzhonglu/digital_cell_course): Oxidative phosphorylation
Organism: Saccharomyces cerevisiae S288C
8 reactions and 52 genes.

1. ATP synthase, EC 3.6.3.14
   ADP [mitochondrion] + 3 H+ [cytoplasm] + phosphate [mitochondrion] -> ATP [mitochondrion] + 2 H+ [mitochondrion] + H2O [mitochondrion]
   Genes: ATP8 and ATP6 and OLI1 and ATP1 and ATP3 and ATP16 and ATP5 and ATP17 and ATP2 and ATP7 and ATP14 and ATP18 and ATP4 and ATP15 and TIM11 and ATP20 and ATP19
   Evidence: PMID 6223276, 10576729

2. inorganic diphosphatase, EC 3.6.1.1
   diphosphate + H2O -> H+ + 2 phosphate  (cytoplasm)
   Genes: IPP1
   Evidence: PMID 8224193

3. inorganic diphosphatase, EC 3.6.1.1
   diphosphate + H2O -> H+ + 2 phosphate  (mitochondrion)
   Genes: PPA2
   Evidence: PMID 1648084

4. NADH dehydrogenase, cytosolic/mitochondrial, EC 1.6.5.9
   H+ [cytoplasm] + NADH [cytoplasm] + ubiquinone-6 [mitochondrion] -> NAD [cytoplasm] + ubiquinol-6 [mitochondrion]
   Genes: NDE2 or NDE1
   Evidence: PMID 9733747

5. NADH:ubiquinone oxidoreductase, EC 1.6.5.9
   H+ + NADH + ubiquinone-6 -> NAD + ubiquinol-6  (mitochondrion)
   Genes: NDI1

6. ferrocytochrome-c:oxygen oxidoreductase, EC 1.9.3.1
   ferrocytochrome c [mitochondrion] + 1.266 H+ [mitochondrion] + 0.25 oxygen [mitochondrion] -> ferricytochrome c [mitochondrion] + 0.633 H+ [cytoplasm] + 0.5 H2O [mitochondrion]
   Genes: (COX1 and COX2 and COX3 and COX9 and CYC7 and COX4 and COX13 and COX6 and COX5B and COX12 and COX8 and COX7) or (COX1 and COX2 and COX3 and COX9 and CYC7 and COX4 and COX13 and COX6 and COX12 and COX8 and COX7 and COX5A) or (COX1 and COX2 and COX3 and COX9 and COX4 and COX13 and COX6 and COX5B and CYC1 and COX12 and COX8 and COX7) or (COX1 and COX2 and COX3 and COX9 and COX4 and COX13 and COX6 and CYC1 and COX12 and COX8 and COX7 and COX5A) or (COX1 and COX2 and COX3 and COX9 and COX23 and COX20 and COX18 and COX16 and COX11 and COX19)
   Evidence: PMID 21964735
   Note: MetaNetX ID curated (PR #220)

7. ubiquinol:ferricytochrome c reductase, EC 1.10.2.2
   2 ferricytochrome c [mitochondrion] + 1.266 H+ [mitochondrion] + ubiquinol-6 [mitochondrion] -> 2 ferrocytochrome c [mitochondrion] + 2.532 H+ [cytoplasm] + ubiquinone-6 [mitochondrion]
   Genes: (COB and COR1 and QCR7 and RIP1 and CYC7 and QCR6 and QCR9 and QCR10 and QCR8 and CYT1 and QCR2) or (COB and COR1 and QCR7 and RIP1 and QCR6 and QCR9 and QCR10 and QCR8 and CYC1 and CYT1 and QCR2)

8. thiosulfate:ferricytochrome-c oxidoreductase, EC 1.8.2.2
   2 ferricytochrome c [mitochondrion] + 2 thiosulfate [cytoplasm] <-> 2 ferrocytochrome c [mitochondrion] + tetrathionate [cytoplasm]
   Note: added after the Biolog update (PR #149); R00029;tetrathionate_S Source | MetaNetX ID curated (PR #220) | KEGG ID curated (PR #220) | model.S(2597,3743) curated (PR #222) | model.S(2598,3743) curated (PR #222)